2-Oxocarboxylic acid metabolism - Sporomusa ovata
KEGG pathway sova01210
Organism: Sporomusa ovata (Prokaryotes > Bacteria > other Bacillota > Sporomusa)
Genes are placed on KEGG's reference pathway by orthology. The organism may not use every step.
Only part of this genome's gene assignments is listed here.
Class: Pathway map

2-Oxocarboxylic acids, also called 2-oxo acids and alpha-keto acids, are the most elementary set of metabolites that includes pyruvate (2-oxopropanoate), 2-oxobutanoate, oxaloacetate (2-oxosuccinate) and 2-oxoglutarate. This diagram illustrates the architecture of chain extension and modification reaction modules for 2-oxocarboxylic acids. The chain extension module RM001 is a tricarboxylic pathway where acetyl-CoA derived carbon is used to extend the chain length by one. The chain modification modules RM002 (including RM032) and RM033, together with a reductive amination step (RC00006 or RC00036), generate basic and branched-chain amino acids, respectively. The modification module RM030 is used in the biosynthesis of glucosinolates, a class of plant secondary metabolites, for conversion to oxime followed by addition of thio-glucose moiety. Furthermore, the chain extension from 2-oxoadipate to 2-oxosuberate is followed by coenzyme B biosynthesis in methonogenic archaea.

Valine/isoleucine biosynthesis, pyruvate => valine / 2-oxobutanoate => isoleucine (module M00019, complete in this genome):
Step 1: Pyruvate => (S)-2-Acetolactate. (S)-2-Acetolactate + CO2 <=> 2 Pyruvate (R00226, EC 2.2.1.6). Catalysed by acetolactate synthase I/II/III large subunit: ilvB_1 (SOV_44470), ilvB_2 (SOV_48610); acetolactate synthase I/III small subunit: ilvH_1 (SOV_44460), ilvH_2 (SOV_48670).
Step 2: (S)-2-Acetolactate <=> 3-Hydroxy-3-methyl-2-oxobutanoic acid (R05071, EC 1.1.1.86). Catalysed by ketol-acid reductoisomerase: ilvC (SOV_48660).
Step 3: 3-Hydroxy-3-methyl-2-oxobutanoic acid => (R)-2,3-Dihydroxy-3-methylbutanoate. (R)-2,3-Dihydroxy-3-methylbutanoate + NADP+ <=> 3-Hydroxy-3-methyl-2-oxobutanoic acid + NADPH + H+ (R04440, EC 1.1.1.86). Catalysed by ketol-acid reductoisomerase: ilvC.
  Alternative to steps 2-3: (S)-2-Acetolactate => (R)-2,3-Dihydroxy-3-methylbutanoate. (R)-2,3-Dihydroxy-3-methylbutanoate + NADP+ <=> (S)-2-Acetolactate + NADPH + H+ (R04439, EC 1.1.1.86). Catalysed by ketol-acid reductoisomerase: ilvC.
Step 4: (R)-2,3-Dihydroxy-3-methylbutanoate => 3-Methyl-2-oxobutanoic acid. (R)-2,3-Dihydroxy-3-methylbutanoate <=> 3-Methyl-2-oxobutanoic acid + H2O (R04441, EC 4.2.1.9). Catalysed by dihydroxy-acid dehydratase: ilvD_1 (SOV_00190), ilvD_2 (SOV_06240), ilvD_3 (SOV_06350), ilvD_4 (SOV_06380).
Step 5: 3-Methyl-2-oxobutanoic acid <=> L-Valine. L-Valine + 2-Oxoglutarate <=> 3-Methyl-2-oxobutanoic acid + L-Glutamate (R01214, EC 2.6.1.42). Catalysed by branched-chain amino acid aminotransferase: ilvK (SOV_05140), ilvE_1 (SOV_14420), ilvE_2 (SOV_31370).
Step 6: New starting compound: 2-Oxobutanoate => (S)-2-Aceto-2-hydroxybutanoate. Pyruvate + 2-Oxobutanoate <=> (S)-2-Aceto-2-hydroxybutanoate + CO2 (R08648, EC 2.2.1.6). Catalysed by acetolactate synthase I/II/III large subunit: ilvB_1, ilvB_2; acetolactate synthase I/III small subunit: ilvH_1, ilvH_2.
Step 7: (S)-2-Aceto-2-hydroxybutanoate <=> (R)-3-Hydroxy-3-methyl-2-oxopentanoate (R05069, EC 1.1.1.86). Catalysed by ketol-acid reductoisomerase: ilvC.
Step 8: (R)-3-Hydroxy-3-methyl-2-oxopentanoate => (R)-2,3-Dihydroxy-3-methylpentanoate. (R)-2,3-Dihydroxy-3-methylpentanoate + NADP+ <=> (R)-3-Hydroxy-3-methyl-2-oxopentanoate + NADPH + H+ (R05068, EC 1.1.1.86). Catalysed by ketol-acid reductoisomerase: ilvC.
Step 9: (R)-2,3-Dihydroxy-3-methylpentanoate => (S)-3-Methyl-2-oxopentanoic acid. (R)-2,3-Dihydroxy-3-methylpentanoate <=> (S)-3-Methyl-2-oxopentanoic acid + H2O (R05070, EC 4.2.1.9). Catalysed by dihydroxy-acid dehydratase: ilvD_1, ilvD_2, ilvD_3, ilvD_4.
Step 10: (S)-3-Methyl-2-oxopentanoic acid <=> L-Isoleucine. L-Isoleucine + 2-Oxoglutarate <=> (S)-3-Methyl-2-oxopentanoic acid + L-Glutamate (R02199, EC 2.6.1.42). Catalysed by branched-chain amino acid aminotransferase: ilvK, ilvE_1, ilvE_2.

Ornithine biosynthesis, glutamate => ornithine (module M00028, complete in this genome):
Step 1: L-Glutamate => N-Acetyl-L-glutamate. Acetyl-CoA + L-Glutamate <=> CoA + N-Acetyl-L-glutamate (R00259, EC 2.3.1.1). Catalysed by amino-acid N-acetyltransferase: argA (SOV_23430); glutamate N-acetyltransferase / amino-acid N-acetyltransferase: argJ (SOV_05080); N-acetylglutamate synthase: ypeA (SOV_09260).
Step 2: N-Acetyl-L-glutamate => N-Acetyl-L-glutamate 5-phosphate. ATP + N-Acetyl-L-glutamate <=> ADP + N-Acetyl-L-glutamate 5-phosphate (R02649, EC 2.7.2.8). Catalysed by acetylglutamate kinase: argB (SOV_05090).
Step 3: N-Acetyl-L-glutamate 5-phosphate => N-Acetyl-L-glutamate 5-semialdehyde. N-Acetyl-L-glutamate 5-semialdehyde + Orthophosphate + NADP+ <=> N-Acetyl-L-glutamate 5-phosphate + NADPH + H+ (R03443, EC 1.2.1.38). Catalysed by N-acetyl-gamma-glutamyl-phosphate reductase: argC (SOV_05070).
Step 4: N-Acetyl-L-glutamate 5-semialdehyde => N-Acetylornithine. N-Acetylornithine + 2-Oxoglutarate <=> N-Acetyl-L-glutamate 5-semialdehyde + L-Glutamate (R02283, EC 2.6.1.11). Catalysed by acetylornithine/N-succinyldiaminopimelate aminotransferase: argD_1 (SOV_05100), argD_3 (SOV_43800).
Step 5: N-Acetylornithine => L-Ornithine. N-Acetylornithine + L-Glutamate <=> L-Ornithine + N-Acetyl-L-glutamate (R02282, EC 2.3.1.35). Catalysed by glutamate N-acetyltransferase / amino-acid N-acetyltransferase: argJ.

Citrate cycle, first carbon oxidation, oxaloacetate => 2-oxoglutarate (module M00010, complete in this genome):
Step 1: Oxaloacetate + Acetyl-CoA => Citrate. Citrate + CoA <=> Acetyl-CoA + H2O + Oxaloacetate (R00351, EC 2.3.3.5). Catalysed by 2-methylcitrate synthase: citZ (SOV_06040).
Step 2: Citrate => Isocitrate. Citrate <=> cis-Aconitate + H2O (R01325, EC 4.2.1.3). Catalysed by aconitate hydratase A / 2-methylisocitrate dehydratase: hacA (SOV_06030). Then: Isocitrate <=> cis-Aconitate + H2O (R01900, EC 4.2.1.3). Catalysed by aconitate hydratase A / 2-methylisocitrate dehydratase: hacA. Alternatively: Citrate <=> Isocitrate (R01324, EC 4.2.1.3). Catalysed by aconitate hydratase A / 2-methylisocitrate dehydratase: hacA.
Step 3: Isocitrate => 2-Oxoglutarate. Isocitrate + NAD+ <=> 2-Oxoglutarate + CO2 + NADH + H+ (R00709, EC 1.1.1.41). Catalysed by isocitrate dehydrogenase (NAD+): icd (SOV_06020).

Leucine biosynthesis, 2-oxoisovalerate => 2-oxoisocaproate (module M00432, complete in this genome):
Step 1: 3-Methyl-2-oxobutanoic acid + Acetyl-CoA => alpha-Isopropylmalate. alpha-Isopropylmalate + CoA <=> Acetyl-CoA + 3-Methyl-2-oxobutanoic acid + H2O (R01213, EC 2.3.3.13). Catalysed by 2-isopropylmalate synthase: leuA_1 (SOV_45520), leuA_4 (SOV_48650).
Step 2: alpha-Isopropylmalate => (2R,3S)-3-Isopropylmalate. alpha-Isopropylmalate <=> 2-Isopropylmaleate + H2O (R03968, EC 4.2.1.33). Catalysed by 3-isopropylmalate/(R)-2-methylmalate dehydratase large subunit: dmdA_1 (SOV_05340), dmdA_2 (SOV_05360), dmdA_3 (SOV_13390), dmdA_4 (SOV_48640); 3-isopropylmalate/(R)-2-methylmalate dehydratase small subunit: DmdB_1 (SOV_05330), hacB (SOV_05350), DmdB_2 (SOV_13400), DmdB_3 (SOV_48630). Then: (2R,3S)-3-Isopropylmalate <=> 2-Isopropylmaleate + H2O (R04001, EC 4.2.1.33). Catalysed by 3-isopropylmalate/(R)-2-methylmalate dehydratase large subunit: dmdA_1, dmdA_2, dmdA_3, dmdA_4; 3-isopropylmalate/(R)-2-methylmalate dehydratase small subunit: DmdB_1, hacB, DmdB_2, DmdB_3.
Step 3: (2R,3S)-3-Isopropylmalate => 4-Methyl-2-oxopentanoate. (2R,3S)-3-Isopropylmalate + NAD+ <=> (2S)-2-Isopropyl-3-oxosuccinate + NADH + H+ (R04426, EC 1.1.1.85). Catalysed by 3-isopropylmalate dehydrogenase: leuB (SOV_48620). Then: 4-Methyl-2-oxopentanoate + CO2 <=> (2S)-2-Isopropyl-3-oxosuccinate (R01652). Non-enzymatic.

Pyruvate oxidation, pyruvate => acetyl-CoA (module M00307, complete in this genome):
Step 1: Pyruvate + Thiamin diphosphate => 2-(alpha-Hydroxyethyl)thiamine diphosphate. Pyruvate + Thiamin diphosphate <=> 2-(alpha-Hydroxyethyl)thiamine diphosphate + CO2 (R00014, EC 2.2.1.6). Catalysed by acetolactate synthase I/II/III large subunit: ilvB_1, ilvB_2; acetolactate synthase I/III small subunit: ilvH_1, ilvH_2.
Step 2: 2-(alpha-Hydroxyethyl)thiamine diphosphate + Enzyme N6-(lipoyl)lysine => [Dihydrolipoyllysine-residue acetyltransferase] S-acetyldihydrolipoyllysine + Thiamin diphosphate. Reaction R03270.
Step 3: [Dihydrolipoyllysine-residue acetyltransferase] S-acetyldihydrolipoyllysine => Acetyl-CoA + Enzyme N6-(dihydrolipoyl)lysine. Acetyl-CoA + Enzyme N6-(dihydrolipoyl)lysine <=> CoA + [Dihydrolipoyllysine-residue acetyltransferase] S-acetyldihydrolipoyllysine (R02569, EC 2.3.1.12). Catalysed by pyruvate dehydrogenase E2 component (dihydrolipoyllysine-residue acetyltransferase): pdhC (SOV_28550).
  Alternative to steps 1-3: Pyruvate => Acetyl-CoA. Pyruvate + CoA + NAD+ <=> Acetyl-CoA + CO2 + NADH + H+ (R00209, EC 1.2.1.104). Catalysed by dihydrolipoyl dehydrogenase: lpd (SOV_12540), pdhD (SOV_32210); pyruvate dehydrogenase E2 component (dihydrolipoyllysine-residue acetyltransferase): pdhC. Alternatively: 2 Reduced ferredoxin + Acetyl-CoA + CO2 + 2 H+ <=> 2 Oxidized ferredoxin + Pyruvate + CoA (R01196, EC 1.2.7.1, 1.2.7.11). Catalysed by 2-oxoglutarate/2-oxoacid ferredoxin oxidoreductase subunit alpha: korA_1 (SOV_02600), korA_2 (SOV_11000), padG (SOV_14100); 2-oxoglutarate/2-oxoacid ferredoxin oxidoreductase subunit beta: korB_1 (SOV_02610), korB_2 (SOV_11010), korB_3 (SOV_14110); pyruvate-ferredoxin/flavodoxin oxidoreductase: nifJ_1 (SOV_12620), nifJ_2 (SOV_51720). Alternatively: Pyruvate + CoA + Oxidized flavodoxin <=> Acetyl-CoA + CO2 + Reduced flavodoxin (R10866, EC 1.2.8.1). Catalysed by pyruvate-ferredoxin/flavodoxin oxidoreductase: nifJ_1, nifJ_2.
Step 4: Enzyme N6-(dihydrolipoyl)lysine => Enzyme N6-(lipoyl)lysine. Enzyme N6-(dihydrolipoyl)lysine + NAD+ <=> Enzyme N6-(lipoyl)lysine + NADH + H+ (R07618, EC 1.8.1.4). Catalysed by dihydrolipoyl dehydrogenase: lpd, pdhD.

Isoleucine biosynthesis, pyruvate => 2-oxobutanoate (module M00535, partly present):
Step 1: Pyruvate => (R)-2-Methylmalate. Reaction R07399.
Step 2: (R)-2-Methylmalate => 2-Methylmaleate. (R)-2-Methylmalate <=> 2-Methylmaleate + H2O (R03896, EC 4.2.1.35). Catalysed by 3-isopropylmalate/(R)-2-methylmalate dehydratase large subunit: dmdA_1, dmdA_2, dmdA_3, dmdA_4; 3-isopropylmalate/(R)-2-methylmalate dehydratase small subunit: DmdB_1, hacB, DmdB_2, DmdB_3.
Step 3: 2-Methylmaleate => D-erythro-3-Methylmalate. 2-Methylmaleate + H2O <=> D-erythro-3-Methylmalate (R03898, EC 4.2.1.35). Catalysed by 3-isopropylmalate/(R)-2-methylmalate dehydratase large subunit: dmdA_1, dmdA_2, dmdA_3, dmdA_4; 3-isopropylmalate/(R)-2-methylmalate dehydratase small subunit: DmdB_1, hacB, DmdB_2, DmdB_3.
Step 4: D-erythro-3-Methylmalate => 2-Oxobutanoate. 2-Oxobutanoate + CO2 + NADH + H+ <=> D-erythro-3-Methylmalate + NAD+ (R00994, EC 1.1.1.85). Catalysed by 3-isopropylmalate dehydrogenase: leuB.

Further reactions:
  L-Aspartate => 4-Phospho-L-aspartate. ATP + L-Aspartate <=> ADP + 4-Phospho-L-aspartate (R00480, EC 2.7.2.4). Catalysed by aspartate kinase: ask (SOV_19030), lysC (SOV_23140).
  4-Phospho-L-aspartate => L-Aspartate 4-semialdehyde. L-Aspartate 4-semialdehyde + Orthophosphate + NADP+ <=> 4-Phospho-L-aspartate + NADPH + H+ (R02291, EC 1.2.1.11). Catalysed by aspartate-semialdehyde dehydrogenase: asd (SOV_19020).
  Links 2-Oxoglutarate + L-Phenylalanine and L-Glutamate + Phenylpyruvate. L-Phenylalanine + 2-Oxoglutarate <=> Phenylpyruvate + L-Glutamate (R00694, EC 2.6.1.1). Catalysed by aspartate aminotransferase: aspC (SOV_31470).
  Links 2-Oxoglutarate + L-Tyrosine and L-Glutamate + 3-(4-Hydroxyphenyl)pyruvate. L-Tyrosine + 2-Oxoglutarate <=> 3-(4-Hydroxyphenyl)pyruvate + L-Glutamate (R00734, EC 2.6.1.1). Catalysed by aspartate aminotransferase: aspC.
  2-Oxoglutarate => Succinyl-CoA. 2 Reduced ferredoxin + Succinyl-CoA + CO2 + 2 H+ <=> 2 Oxidized ferredoxin + 2-Oxoglutarate + CoA (R01197, EC 1.2.7.11, 1.2.7.3). Catalysed by 2-oxoglutarate/2-oxoacid ferredoxin oxidoreductase subunit alpha: korA_1, korA_2, padG; 2-oxoglutarate/2-oxoacid ferredoxin oxidoreductase subunit beta: korB_1, korB_2, korB_3; 2-oxoglutarate ferredoxin oxidoreductase subunit delta: SOV_02590, SOV_10990, SOV_14130; 2-oxoglutarate ferredoxin oxidoreductase subunit gamma: porC_1 (SOV_02620), porC_2 (SOV_11020).
  2-Oxoglutarate => Succinyl-CoA. 2-Oxoglutarate + CoA + NAD+ <=> Succinyl-CoA + CO2 + NADH + H+ (R08549, EC 1.2.1.105). Catalysed by dihydrolipoyl dehydrogenase: lpd, pdhD.
  2-Oxoadipate => Glutaryl-CoA. 2-Oxoadipate + CoA + NAD+ <=> Glutaryl-CoA + CO2 + NADH + H+ (R01933, EC 1.2.1.-). Catalysed by dihydrolipoyl dehydrogenase: lpd, pdhD.
  2-Oxoadipate <=> L-2-Aminoadipate. L-2-Aminoadipate + 2-Oxoglutarate <=> 2-Oxoadipate + L-Glutamate (R01939, EC 2.6.1.39). Catalysed by 2-aminoadipate transaminase: lysN_1 (SOV_01240).
  (S)-2-Acetolactate => (R)-Acetoin. (S)-2-Acetolactate <=> (R)-Acetoin + CO2 (R02948, EC 4.1.1.5). Catalysed by acetolactate decarboxylase: aldB (SOV_30920).
  3-Methyl-2-oxobutanoic acid => 2-Methylpropanoyl-CoA. 3-Methyl-2-oxobutanoic acid + CoA + NAD+ <=> 2-Methylpropanoyl-CoA + CO2 + NADH + H+ (R01210, EC 1.2.1.25). Catalysed by dihydrolipoyl dehydrogenase: lpd, pdhD.
  2-Oxobutanoate <=> (S)-2-Aminobutanoate. (S)-2-Aminobutanoate + 2-Oxoglutarate <=> 2-Oxobutanoate + L-Glutamate (R10991, EC 2.6.1.42). Catalysed by branched-chain amino acid aminotransferase: ilvK, ilvE_1, ilvE_2.
  (S)-3-Methyl-2-oxopentanoic acid => (S)-2-Methylbutanoyl-CoA. (S)-3-Methyl-2-oxopentanoic acid + CoA + NAD+ <=> (S)-2-Methylbutanoyl-CoA + CO2 + NADH + H+ (R03171, EC 1.2.1.25). Catalysed by dihydrolipoyl dehydrogenase: lpd, pdhD.
  Oxaloacetate <=> L-Aspartate. L-Aspartate + 2-Oxoglutarate <=> Oxaloacetate + L-Glutamate (R00355, EC 2.6.1.1). Catalysed by aspartate aminotransferase: aspC.
  alpha-Isopropylmalate => (2R,3S)-3-Isopropylmalate. (2R,3S)-3-Isopropylmalate <=> alpha-Isopropylmalate (R10170, EC 4.2.1.33). Catalysed by 3-isopropylmalate/(R)-2-methylmalate dehydratase large subunit: dmdA_1, dmdA_2, dmdA_3, dmdA_4; 3-isopropylmalate/(R)-2-methylmalate dehydratase small subunit: DmdB_1, hacB, DmdB_2, DmdB_3.
  (2R,3S)-3-Isopropylmalate => 4-Methyl-2-oxopentanoate. (2R,3S)-3-Isopropylmalate + NAD+ <=> 4-Methyl-2-oxopentanoate + CO2 + NADH + H+ (R10052, EC 1.1.1.85). Catalysed by 3-isopropylmalate dehydrogenase: leuB.
  4-Methyl-2-oxopentanoate <=> L-Leucine. L-Leucine + 2-Oxoglutarate <=> 4-Methyl-2-oxopentanoate + L-Glutamate (R01090, EC 2.6.1.42). Catalysed by branched-chain amino acid aminotransferase: ilvK, ilvE_1, ilvE_2.
  4-Methyl-2-oxopentanoate => 3-Methylbutanoyl-CoA. 4-Methyl-2-oxopentanoate + CoA + NAD+ <=> 3-Methylbutanoyl-CoA + CO2 + NADH + H+ (R01651, EC 1.2.1.25). Catalysed by dihydrolipoyl dehydrogenase: lpd, pdhD.
  L-Alanine <=> Pyruvate. L-Alanine + Glyoxylate <=> Pyruvate + Glycine (R00369, EC 2.6.1.-). Catalysed by 2-aminoadipate transaminase: lysN_1.
  2-(2'-Methylthio)ethylmalic acid <=> 3-(2'-Methylthio)ethylmalic acid (R08620, EC 4.2.1.170). Catalysed by 3-isopropylmalate/(R)-2-methylmalate dehydratase large subunit: dmdA_1, dmdA_2, dmdA_3, dmdA_4.
  Links 2-Oxo-5-methylthiopentanoic acid and Homomethionine. 2-Oxo-5-methylthiopentanoic acid + L-Amino acid <=> Homomethionine + 2-Oxo acid (R08622, EC 2.6.1.-). Catalysed by branched-chain amino acid aminotransferase: ilvK, ilvE_1, ilvE_2.
  2-(3'-Methylthio)propylmalic acid <=> 3-(3'-Methylthio)propylmalic acid (R08624, EC 4.2.1.170). Catalysed by 3-isopropylmalate/(R)-2-methylmalate dehydratase large subunit: dmdA_1, dmdA_2, dmdA_3, dmdA_4.
  Links 2-Oxo-6-methylthiohexanoic acid and Dihomomethionine. 2-Oxo-6-methylthiohexanoic acid + L-Amino acid <=> Dihomomethionine + 2-Oxo acid (R08626, EC 2.6.1.-). Catalysed by branched-chain amino acid aminotransferase: ilvK, ilvE_1, ilvE_2.
  2-(4'-Methylthio)butylmalic acid <=> 3-(4'-Methylthio)butylmalic acid (R08628, EC 4.2.1.170). Catalysed by 3-isopropylmalate/(R)-2-methylmalate dehydratase large subunit: dmdA_1, dmdA_2, dmdA_3, dmdA_4.
  2-(5'-Methylthio)pentylmalic acid <=> 3-(5'-Methylthio)pentylmalic acid (R08634, EC 4.2.1.170). Catalysed by 3-isopropylmalate/(R)-2-methylmalate dehydratase large subunit: dmdA_1, dmdA_2, dmdA_3, dmdA_4.
  2-(6'-Methylthio)hexylmalic acid <=> 3-(6'-Methylthio)hexylmalic acid (R08641, EC 4.2.1.170). Catalysed by 3-isopropylmalate/(R)-2-methylmalate dehydratase large subunit: dmdA_1, dmdA_2, dmdA_3, dmdA_4.
  2-(7'-Methylthio)heptylmalic acid <=> 3-(7'-Methylthio)heptylmalic acid (R08645, EC 4.2.1.170). Catalysed by 3-isopropylmalate/(R)-2-methylmalate dehydratase large subunit: dmdA_1, dmdA_2, dmdA_3, dmdA_4.

Modules complete in this genome:
  Valine/isoleucine biosynthesis, pyruvate => valine / 2-oxobutanoate => isoleucine (M00019)
  Ornithine biosynthesis, glutamate => ornithine (M00028)
  Citrate cycle, first carbon oxidation, oxaloacetate => 2-oxoglutarate (M00010)
  Leucine biosynthesis, 2-oxoisovalerate => 2-oxoisocaproate (M00432)
  Pyruvate oxidation, pyruvate => acetyl-CoA (M00307)
